Pathway: Lipoic acid metabolism - Tolypothrix sp. PCC 7712
KEGG pathway toz00785
Organism: Tolypothrix sp. PCC 7712 (Prokaryotes > Bacteria > Cyanobacteriota > Tolypothrix)
Genes are placed on KEGG's reference pathway by orthology. The organism may not use every step.
Class: Metabolism > Metabolism of cofactors and vitamins

Pyruvate oxidation, pyruvate => acetyl-CoA (module M00307, complete in this genome)
(1) Pyruvate + Thiamin diphosphate => 2-(alpha-Hydroxyethyl)thiamine diphosphate. Pyruvate + Thiamin diphosphate <=> 2-(alpha-Hydroxyethyl)thiamine diphosphate + CO2 (R00014, EC 1.2.4.1). Catalysed by pyruvate dehydrogenase E1 component subunit alpha: pdhA (HGR01_21960); pyruvate dehydrogenase E1 component subunit beta: HGR01_31795.
(2) 2-(alpha-Hydroxyethyl)thiamine diphosphate + Enzyme N6-(lipoyl)lysine <=> [Dihydrolipoyllysine-residue acetyltransferase] S-acetyldihydrolipoyllysine + Thiamin diphosphate (R03270, EC 1.2.4.1). Catalysed by pyruvate dehydrogenase E1 component subunit alpha: pdhA; pyruvate dehydrogenase E1 component subunit beta: HGR01_31795.
(3) [Dihydrolipoyllysine-residue acetyltransferase] S-acetyldihydrolipoyllysine => Acetyl-CoA + Enzyme N6-(dihydrolipoyl)lysine. Acetyl-CoA + Enzyme N6-(dihydrolipoyl)lysine <=> CoA + [Dihydrolipoyllysine-residue acetyltransferase] S-acetyldihydrolipoyllysine (R02569, EC 2.3.1.12). Catalysed by pyruvate dehydrogenase E2 component (dihydrolipoyllysine-residue acetyltransferase): HGR01_10105.
* Alternative to steps 1-3: Pyruvate => Acetyl-CoA. Pyruvate + CoA + NAD+ <=> Acetyl-CoA + CO2 + NADH + H+ (R00209, EC 1.2.1.104). Catalysed by pyruvate dehydrogenase E1 component subunit alpha: pdhA; pyruvate dehydrogenase E1 component subunit beta: HGR01_31795; dihydrolipoyl dehydrogenase: lpdA (HGR01_33030); pyruvate dehydrogenase E2 component (dihydrolipoyllysine-residue acetyltransferase): HGR01_10105. Alternatively: 2 Reduced ferredoxin + Acetyl-CoA + CO2 + 2 H+ <=> 2 Oxidized ferredoxin + Pyruvate + CoA (R01196, EC 1.2.7.1). Catalysed by pyruvate-ferredoxin/flavodoxin oxidoreductase: nifJ (HGR01_02445), nifJ (HGR01_22970). Alternatively: Pyruvate + CoA + Oxidized flavodoxin <=> Acetyl-CoA + CO2 + Reduced flavodoxin (R10866, EC 1.2.8.1). Catalysed by pyruvate-ferredoxin/flavodoxin oxidoreductase: nifJ.
(4) Enzyme N6-(dihydrolipoyl)lysine <=> Enzyme N6-(lipoyl)lysine. Enzyme N6-(dihydrolipoyl)lysine + NAD+ <=> Enzyme N6-(lipoyl)lysine + NADH + H+ (R07618, EC 1.8.1.4). Catalysed by dihydrolipoyl dehydrogenase: lpdA.

Lipoic acid biosynthesis, plants and bacteria, octanoyl-ACP => dihydrolipoyl-E2/H (module M00881, complete in this genome)
(1) Octanoyl-[acp] => [Lipoyl-carrier protein E2]-N6-octanoyl-L-lysine. Octanoyl-[acp] + Lipoyl-carrier protein E2 <=> [Lipoyl-carrier protein E2]-N6-octanoyl-L-lysine + Acyl-carrier protein (R12427, EC 2.3.1.181). Catalysed by lipoyl(octanoyl) transferase: lipB (HGR01_03335).
(2) [Lipoyl-carrier protein E2]-N6-octanoyl-L-lysine => Enzyme N6-(dihydrolipoyl)lysine. [Lipoyl-carrier protein E2]-N6-octanoyl-L-lysine + [Fe-S] cluster scaffold protein carrying a [4Fe-4S]2+ cluster + 2 S-Adenosyl-L-methionine + 2 Reduced [2Fe-2S] ferredoxin + 8 H+ <=> Enzyme N6-(dihydrolipoyl)lysine + [Fe-S] cluster scaffold protein + 2 Hydrogen sulfide + 4 Fe2+ + 2 L-Methionine + 2 5'-Deoxyadenosine + 2 Oxidized [2Fe-2S] ferredoxin (R12423, EC 2.8.1.8). Catalysed by lipoyl synthase: lipA (HGR01_02775), lipA (HGR01_22585).
(3) From the substrate of step 1: Octanoyl-[acp] => [Glycine cleavage system H]-N6-octanoyl-L-lysine. Octanoyl-[acp] + Glycine cleavage system H <=> [Glycine cleavage system H]-N6-octanoyl-L-lysine + Acyl-carrier protein (R12428, EC 2.3.1.181). Catalysed by lipoyl(octanoyl) transferase: lipB.
(4) [Glycine cleavage system H]-N6-octanoyl-L-lysine => Dihydrolipoylprotein. [Glycine cleavage system H]-N6-octanoyl-L-lysine + [Fe-S] cluster scaffold protein carrying a [4Fe-4S]2+ cluster + 2 S-Adenosyl-L-methionine + 2 Reduced [2Fe-2S] ferredoxin + 8 H+ <=> Dihydrolipoylprotein + [Fe-S] cluster scaffold protein + 2 Hydrogen sulfide + 4 Fe2+ + 2 L-Methionine + 2 5'-Deoxyadenosine + 2 Oxidized [2Fe-2S] ferredoxin (R12424, EC 2.8.1.8). Catalysed by lipoyl synthase: lipA.

Glycine cleavage system (module M00621, complete in this genome)
(1) Glycine + Lipoylprotein <=> [Protein]-S8-aminomethyldihydrolipoyllysine + CO2 (R03425, EC 1.4.4.2). Catalysed by glycine cleavage system P protein (glycine dehydrogenase): gcvP (HGR01_10075).
(2) [Protein]-S8-aminomethyldihydrolipoyllysine + Tetrahydrofolate <=> Dihydrolipoylprotein + 5,10-Methylenetetrahydrofolate + Ammonia (R04125, EC 2.1.2.10). Catalysed by glycine cleavage system T protein (aminomethyltransferase): gcvT (HGR01_10055).
(3) Dihydrolipoylprotein <=> Lipoylprotein. Dihydrolipoylprotein + NAD+ <=> Lipoylprotein + NADH + H+ (R03815, EC 1.8.1.4). Catalysed by dihydrolipoyl dehydrogenase: lpdA.
(4) From the substrate of step 2: Glycine + Tetrahydrofolate => Ammonia + 5,10-Methylenetetrahydrofolate. Glycine + Tetrahydrofolate + NAD+ <=> 5,10-Methylenetetrahydrofolate + Ammonia + CO2 + NADH + H+ (R01221, EC 1.4.1.27). Catalysed by glycine cleavage system P protein (glycine dehydrogenase): gcvP; dihydrolipoyl dehydrogenase: lpdA; glycine cleavage system T protein (aminomethyltransferase): gcvT; glycine cleavage system H protein: gcvH (HGR01_10065).

Further reactions
* (R)-Lipoate => Lipoyl-AMP. ATP + (R)-Lipoate <=> Diphosphate + Lipoyl-AMP (R07770, EC 6.3.1.20). Catalysed by lipoate---protein ligase: HGR01_14620.
* Octanoic acid => [Lipoyl-carrier protein E2]-N6-octanoyl-L-lysine. ATP + Octanoic acid + Lipoyl-carrier protein E2 <=> [Lipoyl-carrier protein E2]-N6-octanoyl-L-lysine + AMP + Diphosphate (R12429, EC 6.3.1.20). Catalysed by lipoate---protein ligase: HGR01_14620.
* (R)-Lipoate => Lipoylprotein. ATP + (R)-Lipoate + Glycine cleavage system H <=> Lipoylprotein + AMP + Diphosphate (R12433, EC 6.3.1.20). Catalysed by lipoate---protein ligase: HGR01_14620.
* Dihydrolipoate => Dihydrolipoyl-AMP. ATP + Dihydrolipoate <=> Dihydrolipoyl-AMP + Diphosphate (R12434). Catalysed by lipoate---protein ligase: HGR01_14620.
* (R)-Lipoate => Enzyme N6-(lipoyl)lysine. ATP + (R)-Lipoate + Lipoyl-carrier protein E2 <=> Enzyme N6-(lipoyl)lysine + AMP + Diphosphate (R12449, EC 6.3.1.20). Catalysed by lipoate---protein ligase: HGR01_14620.

Modules complete in this genome
* Glycine cleavage system (M00621)
* Pyruvate oxidation, pyruvate => acetyl-CoA (M00307)
* Lipoic acid biosynthesis, plants and bacteria, octanoyl-ACP => dihydrolipoyl-E2/H (M00881)
